Thermotoga maritima MSB8_GCF_000008545.1.seed (wupeng1998/PEAR): Ubiquinone and other terpenoid-quinone biosynthesis
Organism: Thermotoga maritima MSB8
10 reactions and 4 genes.
The model file names no subsystems; reactions are grouped by the subsystem or pathway that their identifiers have in BiGG, VMH, KEGG or MetaCyc, so a group may be only a fragment of its pathway.

1. L-Tyrosine:2-oxoglutarate aminotransferase, EC 2.6.1.1, 2.6.1.5, 2.6.1.57
   2-Oxoglutarate + L-Tyrosine ⇌ L-Glutamate + p-hydroxyphenylpyruvate  (cytosol)
   Genes: WP_004080482.1 or WP_004080276.1 or WP_004080007.1

2. all-trans-octaprenyl-diphosphate:4-hydroxybenzoate 3-octaprenyltransferase, EC 2.5.1.-, 2.5.1.39
   4-Hydroxybenzoate + Farnesylfarnesylgeraniol → 3-Octaprenyl-4-hydroxybenzoate + PPi + H+  (cytosol)

3. Chorismate hydroxymutase, EC 5.4.4.2, 5.4.99.6
   Chorismate → Isochorismate  (cytosol)

4. 2-succinyl-5-enolpyruvyl-6-hydroxy-3-cyclohexene-1-carboxylate synthase, EC 2.2.1.9
   Isochorismate + 2-Oxoglutarate + H+ → CO2 + 2-Succinyl-5-enolpyruvyl-6-hydroxy-3-cyclohexene-1-carboxylate  (cytosol)

5. 2-succinyl-6-hydroxy-2,4-cyclohexadiene-1-carboxylate synthase, EC 4.2.99.20
   2-Succinyl-5-enolpyruvyl-6-hydroxy-3-cyclohexene-1-carboxylate → SHCHC + Pyruvate  (cytosol)

6. (1R,6R)-6-hydroxy-2-succinylcyclohexa-2,4-diene-1-carboxylate hydrolyase (2-succinylbenzoate-forming), EC 4.2.1.113
   SHCHC → H2O + Succinylbenzoate  (cytosol)

7. O-Succinylbenzoate:CoA ligase (AMP-forming), EC 6.2.1.26
   Succinylbenzoate + ATP + CoA → PPi + AMP + H+ + Succinylbenzoyl-CoA  (cytosol)

8. rxn03396, EC 1.14.13.-
   2-Octaprenyl-6-methoxyphenol + NADPH + O2 → H2O + NADP + H+ + 2-Octaprenyl-6-methoxy-1,4-benzoquinone  (cytosol)

9. rxn03397_c0, EC 2.1.1.201
   S-Adenosyl-L-methionine + 2-Octaprenyl-6-methoxy-1,4-benzoquinone → S-Adenosyl-homocysteine + H+ + 2-Octaprenyl-3-methyl-6-methoxy-1,4-benzoquinone  (cytosol)
   Genes: WP_004080956.1

10. 2-Octaprenyl-3-methyl-6-methoxy-1,4-benzoquinone ,NADPH2:oxygen oxidoreductase, EC 1.14.13.-
   NADPH + O2 + H+ + 2-Octaprenyl-3-methyl-6-methoxy-1,4-benzoquinone → 2-Octaprenyl-3-methyl-5-hydroxy-6-methoxy-1,4-benzoquinone + H2O + NADP  (cytosol)

Genes: WP_004080956.1, WP_004080482.1, WP_004080276.1, WP_004080007.1